One subsystem of CC (cumbof/muODE), a genome-scale metabolic model of an organism or community that the file does not name: 4 reactions and 2 genes.

1. 4-hydroxybenzaldehyde:NAD+ oxidoreductase, EC 1.2.1.28
   H2O + NAD + p-Hydroxybenzaldehyde <-> 2 H+ + NADH + 4-Hydroxybenzoate  (cytosol)
   Genes: CP102277_1_2266

2. 4-Hydroxybenzaldehyde:NADP+ oxidoreductase, EC 1.2.1.96
   H2O + NADP + p-Hydroxybenzaldehyde <-> 2 H+ + NADPH + 4-Hydroxybenzoate  (cytosol)
   Genes: CP102277_1_1872 or CP102277_1_2266

3. 3-hydroxybenzaldehyde:NAD+ oxidoreductase, EC 1.2.1.28
   H2O + NAD + 3-Hydroxybenzaldehyde <-> 2 H+ + NADH + 3-Hydroxybenzoate  (cytosol)
   Genes: CP102277_1_2266

4. G6PDH1, EC 1.2.1.64
   NAD + D-glucose-6-phosphate -> H+ + NADH + 6-phospho-D-glucono-1-5-lactone  (cytosol)
   Genes: CP102277_1_2266

Subsystem: 4-hydroxymandelate degradation